Organism: Homo sapiens
Category: Metabolite Pathway / Metabolic

Description:
A triglyceride (TG, triacylglycerol, TAG, or triacylglyceride) is an ester derived from glycerol and three fatty acids. Triglycerides are the main constituents of body fat in humans and other animals, as well as vegetable fat. They are also present in the blood to enable the bidirectional transference of adipose fat and blood glucose from the liver, and are a major component of human skin oils. (Wikipedia) De novo biosynthesis of triglycerides is also known as the phosphatidic acid pathway, and it is mainly associated with the liver and adipose tissue. All membrane-localized enzymes are coloured dark green in the image. First, dihydroxyacetone phosphate (or glycerone phosphate) from glycolysis is used by the cytosolic enzyme glycerol-3-phosphate dehydrogenase [NAD(+)] to synthesize sn-glycerol 3-phosphate. Second, the mitochondrial outer membrane enzyme glycerol-3-phosphate acyltransferase esterifies an acyl-group to the sn-1 position of sn-glycerol 3-phosphate to form 1-acyl-sn-glycerol 3-phosphate (lysophosphatidic acid or LPA). The next three steps are localized to the endoplasmic reticulum membrane. The enzyme 1-acyl-sn-glycerol-3-phosphate acyltransferase converts LPA into phosphatidic acid (1,2-diacyl-sn-glycerol 3-phosphate) by esterifying an acyl-group to the sn-2 position of the glycerol backbone. Next, magnesium-dependent phosphatidate phosphatase catalyzes the conversion of phosphatidic acid into diacylglycerol. Last, the enzyme diacylglycerol O-acyltransferase synthesizes triacylglycerol from diacylglycerol and a fatty acyl-CoA.

Proteins:
Glycerol-3-phosphate acyltransferase 1, mitochondrial (GPAM, Q9HCL2); Glycerol-3-phosphate dehydrogenase [NAD(+)], cytoplasmic (GPD1, P21695); 1-acyl-sn-glycerol-3-phosphate acyltransferase alpha (AGPAT1, Q99943); Diacylglycerol O-acyltransferase 1 (DGAT1, O75907); Phosphatidate phosphatase LPIN1 (LPIN1, Q14693)

Metabolites:
Coenzyme A; DG(18:0/16:1(9Z)/0:0); Dihydroxyacetone phosphate; Glycerol 3-phosphate; Gondoyl-CoA; Hydrogen Ion; LPA(18:0/0:0); NAD; NADH; PA(18:0/16:1(9Z)); Palmitoleyl-CoA; Phosphate; Stearoyl-CoA; TG(18:0/16:1(9Z)/20:1(11Z)); Water

Reactions and transport:
1. NADH + Dihydroxyacetone phosphate + Hydrogen Ion => NAD + Glycerol 3-phosphate; catalysed by Glycerol-3-phosphate dehydrogenase [NAD(+)], cytoplasmic (GPD1)
2. Stearoyl-CoA + Glycerol 3-phosphate => Coenzyme A + LPA(18:0/0:0); catalysed by Glycerol-3-phosphate acyltransferase 1, mitochondrial (GPAM)
3. LPA(18:0/0:0) + Palmitoleyl-CoA => Coenzyme A + PA(18:0/16:1(9Z)); catalysed by 1-acyl-sn-glycerol-3-phosphate acyltransferase alpha (AGPAT1)
4. Water + PA(18:0/16:1(9Z)) => DG(18:0/16:1(9Z)/0:0) + Phosphate; catalysed by Phosphatidate phosphatase LPIN1 (LPIN1)
5. Gondoyl-CoA + DG(18:0/16:1(9Z)/0:0) => Coenzyme A + TG(18:0/16:1(9Z)/20:1(11Z)); catalysed by Diacylglycerol O-acyltransferase 1 (DGAT1)

Linked pathways:
Glycolysis via Dihydroxyacetone phosphate

References:
PMID 18238778, PMID 21873652, PMID 16214399, PMID 8944226, PMID 24549054, PMID 7772607, PMID 14702039, PMID 17974005

Pathway: De Novo Triacylglycerol Biosynthesis TG(18:0/16:1(9Z)/20:1(11Z)) (SMP0018427, PW019302)